inosine-5'-phosphate biosynthesis I in an organism or community that the file does not name
Subsystem of filtered-Reactions.tbl (DriesClose/Validation-PaRMMoSaHN), a genome-scale metabolic model of an organism or community that the file does not name. It holds 9 reactions and 5 genes.

1. N6-(1,2-dicarboxyethyl)AMP AMP-lyase (fumarate-forming) (rxn00800_c0), EC 4.3.2.2
   Adenylosuccinate <-> AMP + Fumarate  (cytosol)
   Genes: MAHDIM_09255
   KEGG R01083; MetaNetX MNXR95493

2. 1-(5'-Phosphoribosyl)-5-amino-4-(N-succinocarboxamide)-imidazole AMP-lyase (rxn03136_c0), EC 4.3.2.2
   SAICAR <-> H+ + Fumarate + AICAR  (cytosol)
   Genes: MAHDIM_09255
   MetaNetX MNXR95494

3. 10-Formyltetrahydrofolate:5'-phosphoribosyl-5-amino-4-imidazolecarboxamide formyltransferase (rxn03137_c0), EC 2.1.2.3
   10-Formyltetrahydrofolate + AICAR <-> Tetrahydrofolate + FAICAR  (cytosol)
   Genes: MAHDIM_08250
   KEGG R04560; MetaNetX MNXR95639

4. IMP 1,2-hydrolase (decyclizing) (rxn00832_c0), EC 3.5.4.10
   H2O + IMP <-> FAICAR  (cytosol)
   Genes: MAHDIM_08250
   KEGG R01127; MetaNetX MNXR100783

5. 5-amino-1-(5-phospho-D-ribosyl)imidazole:carbon-dioxide ligase (ADP-forming) (rxn05114_c0), EC 6.3.4.18
   ATP + H2CO3 + AIR -> Phosphate + H+ + ADP + 5-phosphoribosyl-5-carboxyaminoimidazole  (cytosol)
   Genes: MAHDIM_08220
   KEGG R07404; MetaNetX MNXR111053

6. 5-carboxyamino-1-(5-phospho-D-ribosyl)imidazole carboxymutase (rxn05115_c0), EC 5.4.99.18
   5-phosphoribosyl-5-carboxyaminoimidazole <-> 5'-Phosphoribosyl-4-carboxy-5-aminoimidazole  (cytosol)
   Genes: MAHDIM_08225
   KEGG R07405; MetaNetX MNXR95645

7. 1-(5-Phosphoribosyl)-5-amino-4-carboxyimidazole:L-aspartate ligase (ADP-forming) (rxn03147_c0), EC 6.3.2.6
   ATP + L-Aspartate + 5'-Phosphoribosyl-4-carboxy-5-aminoimidazole -> Phosphate + H+ + ADP + SAICAR  (cytosol)
   Genes: MAHDIM_08330
   MetaNetX MNXR103158

8. NCAIR synthetase and NCAIR mutase (rxn05229_c0), EC 6.3.4.18
   ATP + H2CO3 + AIR -> Phosphate + H+ + ADP + 5'-Phosphoribosyl-4-carboxy-5-aminoimidazole  (cytosol)
   Genes: MAHDIM_08220

9. phosphoribosylaminoimidazole carboxylase (ATP-dependent) (rxn10053_c0), EC 6.3.4.18
   H2O + CO2 + ATP + AIR -> Phosphate + 2 H+ + ADP + 5'-Phosphoribosyl-4-carboxy-5-aminoimidazole  (cytosol)
   Genes: MAHDIM_08220

Genes: MAHDIM_09255, MAHDIM_08250, MAHDIM_08330, MAHDIM_08220, MAHDIM_08225